Cardiolipin Biosynthesis CL(a-13:0/i-12:0/a-17:0/i-16:0) (SMP0045321, PW046227)

Organism: Homo sapiens
Category: Metabolite Pathway / Disease

Description:
Cardiolipin (CL) is an important component of the inner mitochondrial membrane where it constitutes about 20% of the total lipid composition. It is essential for the optimal function of numerous enzymes that are involved in mitochondrial energy metabolism. (Wikipedia) Cardiolipin biosynthesis occurs mainly in the mitochondria, but there also exists an alternative synthesis route for CDP-diacylglycerol that takes place in the endoplasmic reticulum. This second route may supplement this pathway. All membrane-localized enzymes are coloured dark green in the image. First, dihydroxyacetone phosphate (or glycerone phosphate) from glycolysis is used by the cytosolic enzyme glycerol-3-phosphate dehydrogenase [NAD(+)] to synthesize sn-glycerol 3-phosphate. Second, the mitochondrial outer membrane enzyme glycerol-3-phosphate acyltransferase esterifies an acyl-group to the sn-1 position of sn-glycerol 3-phosphate to form 1-acyl-sn-glycerol 3-phosphate (lysophosphatidic acid or LPA). Third, the enzyme 1-acyl-sn-glycerol-3-phosphate acyltransferase converts LPA into phosphatidic acid (PA or 1,2-diacyl-sn-glycerol 3-phosphate) by esterifying an acyl-group to the sn-2 position of the glycerol backbone. PA is then transferred to the inner mitochondrial membrane to continue cardiolipin synthesis. Fourth, magnesium-dependent phosphatidate cytidylyltransferase catalyzes the conversion of PA into CDP-diacylglycerol. Fifth, CDP-diacylglycerol--glycerol-3-phosphate 3-phosphatidyltransferase synthesizes phosphatidylglycerophosphate (PGP). Sixth, phosphatidylglycerophosphatase and protein-tyrosine phosphatase dephosphorylates PGP to form phosphatidylglycerol (PG). Last, cardiolipin synthase catalyzes the synthesis of cardiolipin by transferring a phosphatidyl group from a second CDP-diacylglycerol to PG. It requires a divalent metal cation cofactor. Newly synthesized cardiolipins undergo remodeling, a process carried out by the enzyme tafazzin. A mutated tafazzin gene disrupts this post-synthetic remodeling and causes Barth syndrome (BTHS), an X-linked human disease (PMID: 16973164). BTHS patients seem to lack acyl specificity and consequently, many potential cardiolipin species can exist (PMID: 16226238).

Reactions and transport:
1. NADH + Dihydroxyacetone phosphate + Hydrogen Ion => NAD + Glycerol 3-phosphate; catalysed by Glycerol-3-phosphate dehydrogenase [NAD(+)], cytoplasmic (GPD1)
2. Anteisotridecanoyl-CoA + Glycerol 3-phosphate => Coenzyme A + LPA(a-13:0/0:0); catalysed by Glycerol-3-phosphate acyltransferase 1, mitochondrial (GPAM)
3. Isododecanoyl-CoA + LPA(a-13:0/0:0) => Coenzyme A + PA(a-13:0/i-12:0); catalysed by 1-acyl-sn-glycerol-3-phosphate acyltransferase epsilon (AGPAT5)
4. PA(a-13:0/i-12:0) + Cytidine triphosphate => CDP-DG(a-13:0/i-12:0) + Pyrophosphate; catalysed by Phosphatidate cytidylyltransferase 2 (CDS2); EC 2.7.7.41
5. CDP-DG(a-13:0/i-12:0) + Glycerol 3-phosphate => Cytidine monophosphate + PGP(a-13:0/i-12:0); catalysed by CDP-diacylglycerol--glycerol-3-phosphate 3-phosphatidyltransferase, mitochondrial (PGS1); EC 2.7.8.5
6. Water + PGP(a-13:0/i-12:0) => PG(a-13:0/i-12:0) + Phosphate; catalysed by Phosphatidylglycerophosphatase and protein-tyrosine phosphatase 1 (PTPMT1)
7. CDP-DG(a-17:0/i-16:0) + PG(a-13:0/i-12:0) => Cytidine monophosphate + CL(a-13:0/i-12:0/a-17:0/i-16:0); catalysed by Cardiolipin synthase (CRLS1)

Linked pathways:
Glycolysis via Dihydroxyacetone phosphate

Proteins:
Phosphatidate cytidylyltransferase 2 (CDS2, O95674); Cardiolipin synthase (CRLS1, Q9UJA2); CDP-diacylglycerol--glycerol-3-phosphate 3-phosphatidyltransferase, mitochondrial (PGS1, Q32NB8); Glycerol-3-phosphate acyltransferase 1, mitochondrial (GPAM, Q9HCL2); Glycerol-3-phosphate dehydrogenase [NAD(+)], cytoplasmic (GPD1, P21695); Phosphatidylglycerophosphatase and protein-tyrosine phosphatase 1 (PTPMT1, Q8WUK0); 1-acyl-sn-glycerol-3-phosphate acyltransferase epsilon (AGPAT5, Q9NUQ2)

Metabolites:
Anteisotridecanoyl-CoA; CDP-DG(a-13:0/i-12:0); CDP-DG(a-17:0/i-16:0); CL(a-13:0/i-12:0/a-17:0/i-16:0); Coenzyme A; Cytidine monophosphate; Cytidine triphosphate; Dihydroxyacetone phosphate; Glycerol 3-phosphate; Hydrogen Ion; Isododecanoyl-CoA; LPA(a-13:0/0:0); NAD; NADH; PA(a-13:0/i-12:0); PG(a-13:0/i-12:0); PGP(a-13:0/i-12:0); Phosphate; Pyrophosphate; Water

References:
PMID 16678169, PMID 21173190, PMID 22409430, PMID 18238778, PMID 16460752, PMID 24549054, PMID 7772607, PMID 14702039, PMID 17974005